Cardiolipin Biosynthesis CL(18:2(9Z,12Z)/22:5(4Z,7Z,10Z,13Z,16Z)/14:0/18:2(9Z,12Z)) (SMP0296598, PW302241)

Organism: Mus musculus
Category: Metabolite Pathway / Metabolic
Propagated by homology from PW220193

Summary:
Cardiolipin (CL) is an important component of the inner mitochondrial membrane where it constitutes about 20% of the total lipid composition. It is essential for the optimal function of numerous enzymes that are involved in mitochondrial energy metabolism (Wikipedia). Cardiolipin biosynthesis occurs mainly in the mitochondria, but there also exists an alternative synthesis route for CDP-diacylglycerol that takes place in the endoplasmic reticulum. This second route may supplement this pathway. All membrane-localized enzymes are coloured dark green in the image. First, dihydroxyacetone phosphate (or glycerone phosphate) from glycolysis is used by the cytosolic enzyme glycerol-3-phosphate dehydrogenase [NAD(+)] to synthesize sn-glycerol 3-phosphate. Second, the mitochondrial outer membrane enzyme glycerol-3-phosphate acyltransferase esterifies an acyl-group to the sn-1 position of sn-glycerol 3-phosphate to form 1-acyl-sn-glycerol 3-phosphate (lysophosphatidic acid or LPA). Third, the enzyme 1-acyl-sn-glycerol-3-phosphate acyltransferase converts LPA into phosphatidic acid (PA or 1,2-diacyl-sn-glycerol 3-phosphate) by esterifying an acyl-group to the sn-2 position of the glycerol backbone. PA is then transferred to the inner mitochondrial membrane to continue cardiolipin synthesis. Fourth, magnesium-dependent phosphatidate cytidylyltransferase catalyzes the conversion of PA into CDP-diacylglycerol. Fifth, CDP-diacylglycerol--glycerol-3-phosphate 3-phosphatidyltransferase synthesizes phosphatidylglycerophosphate (PGP). Sixth, phosphatidylglycerophosphatase and protein-tyrosine phosphatase dephosphorylates PGP to form phosphatidylglycerol (PG). Last, cardiolipin synthase catalyzes the synthesis of cardiolipin by transferring a phosphatidyl group from a second CDP-diacylglycerol to PG. It requires a divalent metal cation cofactor.

Reactions among these elements:
1. Dihydroxyacetone phosphate + NADH => Glycerol 3-phosphate + NAD; catalyst: Glycerol-3-phosphate dehydrogenase [NAD(+)], cytoplasmic (Gpd1)
2. Linoleoyl-CoA + Glycerol 3-phosphate => Coenzyme A + LysoPA(18:2(9Z,12Z)/0:0); catalyst: Glycerol-3-phosphate acyltransferase (Gpam), glycerol-3-phosphate acyltransferase
3. LysoPA(18:2(9Z,12Z)/0:0) + Osbondoyl-CoA => PA(18:2(9Z,12Z)/22:5(4Z,7Z,10Z,13Z,16Z)) + Coenzyme A; catalyst: 1-Acyl-sn-glycerol-3-phosphate acyltransferase epsilon (Agpat5)
4. Cytidine triphosphate + PA(18:2(9Z,12Z)/22:5(4Z,7Z,10Z,13Z,16Z)) => Pyrophosphate + CDP-DG(18:2(9Z,12Z)/22:5(4Z,7Z,10Z,13Z,16Z)); catalyst: Phosphatidate cytidylyltransferase 2 (Cds2)
5. CDP-DG(18:2(9Z,12Z)/22:5(4Z,7Z,10Z,13Z,16Z)) + Glycerol 3-phosphate => PGP(18:2(9Z,12Z)/22:5(4Z,7Z,10Z,13Z,16Z)) + Cytidine monophosphate; catalyst: CDP-diacylglycerol--glycerol-3-phosphate 3-phosphatidyltransferase, mitochondrial (Pgs1)

Proteins:
Glycerol-3-phosphate dehydrogenase [NAD(+)], cytoplasmic (Gpd1, P13707); Glycerol-3-phosphate dehydrogenase [NAD(+)], cytoplasmic (Gpd1, Q5DTS5); 1-Acyl-sn-glycerol-3-phosphate acyltransferase epsilon (Agpat5, Q9D1E8); 1-acyl-sn-glycerol-3-phosphate acyltransferase epsilon (Agpat5, Q8CGN6); Phosphatidate cytidylyltransferase 2 (Cds2, Q99L43); Phosphatidate cytidylyltransferase 2 (Cds2, Q6NSU1); CDP-diacylglycerol--glycerol-3-phosphate 3-phosphatidyltransferase, mitochondrial (Pgs1, Q8BHF7); CDP-diacylglycerol--glycerol-3-phosphate 3-phosphatidyltransferase, mitochondrial (Pgs1, Q8R4R7); Phosphatidylglycerophosphatase and protein-tyrosine phosphatase 1 (Ptpmt1, Q66GT5); Phosphatidylglycerophosphatase and protein-tyrosine phosphatase 1 (Ptpmt1, Q9D622); Glycerol-3-phosphate acyltransferase; Cardiolipin synthase

Genes in the diagram:
Gpam, Crls1

Metabolites:
CDP-DG(14:0/18:2(9Z,12Z)); CDP-DG(18:2(9Z,12Z)/22:5(4Z,7Z,10Z,13Z,16Z)); Coenzyme A; Cytidine monophosphate; Cytidine triphosphate; Dihydroxyacetone phosphate; Glycerol 3-phosphate; Hydrogen Ion; Linoleoyl-CoA; LysoPA(18:2(9Z,12Z)/0:0); NAD; NADH; Osbondoyl-CoA; PA(18:2(9Z,12Z)/22:5(4Z,7Z,10Z,13Z,16Z)); PG(16:0/16:0); PGP(18:2(9Z,12Z)/22:5(4Z,7Z,10Z,13Z,16Z)); Phosphate; Pyrophosphate; Water

References:
PMID 3027100, PMID 3755721, PMID 3015943, PMID 1721057, PMID 16682971, PMID 16141072